# Biosynthesis of secondary metabolites - Leptospirillum sp. Group II (part 1 of 2)
KEGG pathway leg01110
Organism: Leptospirillum sp. Group II (Prokaryotes > Bacteria > Nitrospirota > Leptospirillum)
Projected from a reference pathway through KEGG orthologs, so not all of it need apply to this organism.
Class: Pathway map

Valine/isoleucine biosynthesis, pyruvate => valine / 2-oxobutanoate => isoleucine (module M00019, complete in this genome)
(1) Pyruvate <=> (S)-2-Acetolactate. (S)-2-Acetolactate + CO2 <=> 2 Pyruvate (R00226, EC 2.2.1.6). Catalysed by acetolactate synthase I/II/III large subunit: ABH19_13665; acetolactate synthase I/III small subunit: ABH19_13660.
(2) (S)-2-Acetolactate <=> 3-Hydroxy-3-methyl-2-oxobutanoic acid (R05071, EC 1.1.1.86). Catalysed by ketol-acid reductoisomerase: ABH19_13655.
(3) 3-Hydroxy-3-methyl-2-oxobutanoic acid <=> (R)-2,3-Dihydroxy-3-methylbutanoate. (R)-2,3-Dihydroxy-3-methylbutanoate + NADP+ <=> 3-Hydroxy-3-methyl-2-oxobutanoic acid + NADPH + H+ (R04440, EC 1.1.1.86). Catalysed by ketol-acid reductoisomerase: ABH19_13655.
- Alternative to steps 2-3: (S)-2-Acetolactate => (R)-2,3-Dihydroxy-3-methylbutanoate. (R)-2,3-Dihydroxy-3-methylbutanoate + NADP+ <=> (S)-2-Acetolactate + NADPH + H+ (R04439, EC 1.1.1.86). Catalysed by ketol-acid reductoisomerase: ABH19_13655.
(4) (R)-2,3-Dihydroxy-3-methylbutanoate <=> 3-Methyl-2-oxobutanoic acid. (R)-2,3-Dihydroxy-3-methylbutanoate <=> 3-Methyl-2-oxobutanoic acid + H2O (R04441, EC 4.2.1.9). Catalysed by dihydroxy-acid dehydratase: ABH19_05675, ABH19_09600, ABH19_09610.
(5) 3-Methyl-2-oxobutanoic acid <=> L-Valine. L-Valine + 2-Oxoglutarate <=> 3-Methyl-2-oxobutanoic acid + L-Glutamate (R01214, EC 2.6.1.42). Catalysed by branched-chain amino acid aminotransferase: ABH19_00660.
(6) New starting compound: 2-Oxobutanoate <=> (S)-2-Aceto-2-hydroxybutanoate. Pyruvate + 2-Oxobutanoate <=> (S)-2-Aceto-2-hydroxybutanoate + CO2 (R08648, EC 2.2.1.6). Catalysed by acetolactate synthase I/II/III large subunit: ABH19_13665; acetolactate synthase I/III small subunit: ABH19_13660.
(7) (S)-2-Aceto-2-hydroxybutanoate <=> (R)-3-Hydroxy-3-methyl-2-oxopentanoate (R05069, EC 1.1.1.86). Catalysed by ketol-acid reductoisomerase: ABH19_13655.
(8) (R)-3-Hydroxy-3-methyl-2-oxopentanoate <=> (R)-2,3-Dihydroxy-3-methylpentanoate. (R)-2,3-Dihydroxy-3-methylpentanoate + NADP+ <=> (R)-3-Hydroxy-3-methyl-2-oxopentanoate + NADPH + H+ (R05068, EC 1.1.1.86). Catalysed by ketol-acid reductoisomerase: ABH19_13655.
(9) (R)-2,3-Dihydroxy-3-methylpentanoate <=> (S)-3-Methyl-2-oxopentanoic acid. (R)-2,3-Dihydroxy-3-methylpentanoate <=> (S)-3-Methyl-2-oxopentanoic acid + H2O (R05070, EC 4.2.1.9). Catalysed by dihydroxy-acid dehydratase: ABH19_05675, ABH19_09600, ABH19_09610.
(10) (S)-3-Methyl-2-oxopentanoic acid <=> L-Isoleucine. L-Isoleucine + 2-Oxoglutarate <=> (S)-3-Methyl-2-oxopentanoic acid + L-Glutamate (R02199, EC 2.6.1.42). Catalysed by branched-chain amino acid aminotransferase: ABH19_00660.

Lysine biosynthesis, DAP aminotransferase pathway, aspartate => lysine (module M00527, complete in this genome)
(1) L-Aspartate <=> 4-Phospho-L-aspartate. ATP + L-Aspartate <=> ADP + 4-Phospho-L-aspartate (R00480, EC 2.7.2.4). Catalysed by aspartate kinase: ABH19_07025.
(2) 4-Phospho-L-aspartate <=> L-Aspartate 4-semialdehyde. L-Aspartate 4-semialdehyde + Orthophosphate + NADP+ <=> 4-Phospho-L-aspartate + NADPH + H+ (R02291, EC 1.2.1.11). Catalysed by aspartate-semialdehyde dehydrogenase: ABH19_13630.
(3) L-Aspartate 4-semialdehyde <=> (2S,4S)-4-Hydroxy-2,3,4,5-tetrahydrodipicolinate. L-Aspartate 4-semialdehyde + Pyruvate <=> (2S,4S)-4-Hydroxy-2,3,4,5-tetrahydrodipicolinate + H2O (R10147, EC 4.3.3.7). Catalysed by 4-hydroxy-tetrahydrodipicolinate synthase: ABH19_12655.
(4) (2S,4S)-4-Hydroxy-2,3,4,5-tetrahydrodipicolinate <=> 2,3,4,5-Tetrahydrodipicolinate. 2,3,4,5-Tetrahydrodipicolinate + NAD+ + H2O <=> (2S,4S)-4-Hydroxy-2,3,4,5-tetrahydrodipicolinate + NADH + H+ (R04198, EC 1.17.1.8). Catalysed by 4-hydroxy-tetrahydrodipicolinate reductase: ABH19_12650. Alternatively: 2,3,4,5-Tetrahydrodipicolinate + NADP+ + H2O <=> (2S,4S)-4-Hydroxy-2,3,4,5-tetrahydrodipicolinate + NADPH + H+ (R04199, EC 1.17.1.8). Catalysed by 4-hydroxy-tetrahydrodipicolinate reductase: ABH19_12650.
(5) 2,3,4,5-Tetrahydrodipicolinate <=> LL-2,6-Diaminoheptanedioate. LL-2,6-Diaminoheptanedioate + 2-Oxoglutarate <=> 2,3,4,5-Tetrahydrodipicolinate + L-Glutamate + H2O (R07613, EC 2.6.1.83). Catalysed by LL-diaminopimelate aminotransferase: ABH19_01345.
(6) LL-2,6-Diaminoheptanedioate <=> meso-2,6-Diaminoheptanedioate (R02735, EC 5.1.1.7). Catalysed by diaminopimelate epimerase: ABH19_01005.
(7) meso-2,6-Diaminoheptanedioate <=> L-Lysine. meso-2,6-Diaminoheptanedioate <=> L-Lysine + CO2 (R00451, EC 4.1.1.20). Catalysed by diaminopimelate decarboxylase: ABH19_12665.

Tryptophan biosynthesis, chorismate => tryptophan (module M00023, complete in this genome)
(1) Chorismate <=> Anthranilate. Chorismate + Ammonia <=> Anthranilate + Pyruvate + H2O (R00985, EC 4.1.3.27). Catalysed by anthranilate synthase component I: ABH19_10285; anthranilate synthase component II: ABH19_10280. Alternatively: Chorismate + L-Glutamine <=> Anthranilate + Pyruvate + L-Glutamate (R00986, EC 4.1.3.27). Catalysed by anthranilate synthase component I: ABH19_10285; anthranilate synthase component II: ABH19_10280.
(2) Anthranilate <=> N-(5-Phospho-D-ribosyl)anthranilate. N-(5-Phospho-D-ribosyl)anthranilate + Diphosphate <=> Anthranilate + 5-Phospho-alpha-D-ribose 1-diphosphate (R01073, EC 2.4.2.18). Catalysed by anthranilate phosphoribosyltransferase: ABH19_10275.
(3) N-(5-Phospho-D-ribosyl)anthranilate <=> 1-(2-Carboxyphenylamino)-1-deoxy-D-ribulose 5-phosphate (R03509, EC 5.3.1.24). Catalysed by phosphoribosylanthranilate isomerase: ABH19_10265.
(4) 1-(2-Carboxyphenylamino)-1-deoxy-D-ribulose 5-phosphate <=> Indoleglycerol phosphate. 1-(2-Carboxyphenylamino)-1-deoxy-D-ribulose 5-phosphate <=> Indoleglycerol phosphate + CO2 + H2O (R03508, EC 4.1.1.48). Catalysed by indole-3-glycerol phosphate synthase: ABH19_10270.
(5) Indoleglycerol phosphate <=> L-Tryptophan. L-Serine + Indoleglycerol phosphate <=> L-Tryptophan + D-Glyceraldehyde 3-phosphate + H2O (R02722, EC 4.2.1.20). Catalysed by tryptophan synthase alpha chain: ABH19_10255; tryptophan synthase beta chain: ABH19_10260.

Threonine biosynthesis, aspartate => homoserine => threonine (module M00018, complete in this genome)
(1) L-Aspartate <=> 4-Phospho-L-aspartate. Reaction R00480 (ABH19_07025), as in step 1 of module M00527.
(2) 4-Phospho-L-aspartate <=> L-Aspartate 4-semialdehyde. Reaction R02291 (ABH19_13630), as in step 2 of module M00527.
(3) L-Aspartate 4-semialdehyde <=> L-Homoserine. L-Homoserine + NAD+ <=> L-Aspartate 4-semialdehyde + NADH + H+ (R01773, EC 1.1.1.3). Catalysed by homoserine dehydrogenase: ABH19_07040. Alternatively: L-Homoserine + NADP+ <=> L-Aspartate 4-semialdehyde + NADPH + H+ (R01775, EC 1.1.1.3). Catalysed by homoserine dehydrogenase: ABH19_07040.
(4) L-Homoserine <=> O-Phospho-L-homoserine. ATP + L-Homoserine <=> ADP + O-Phospho-L-homoserine (R01771, EC 2.7.1.39). Catalysed by homoserine kinase: ABH19_10390.
(5) O-Phospho-L-homoserine <=> L-Threonine. O-Phospho-L-homoserine + H2O <=> L-Threonine + Orthophosphate (R01466, EC 4.2.3.1). Catalysed by threonine synthase: ABH19_07035, ABH19_09225.

Trehalose biosynthesis, D-glucose-1P => trehalose (module M00565, complete in this genome)
(1) D-Glucose 1-phosphate <=> ADP-glucose. ATP + D-Glucose 1-phosphate <=> Diphosphate + ADP-glucose (R00948, EC 2.7.7.27). Catalysed by glucose-1-phosphate adenylyltransferase: glgC (ABH19_13060).
(2) ADP-glucose <=> Amylose. ADP-glucose + Amylose <=> ADP + Amylose (R02421, EC 2.4.1.21). Catalysed by starch synthase: ABH19_06135.
(3) Amylose <=> Starch (R02110, EC 2.4.1.18). Catalysed by 1,4-alpha-glucan branching enzyme: ABH19_13035.
(4) Starch <=> Maltodextrin. Starch + n H2O <=> (n+1) Maltodextrin (R11261, EC 3.2.1.68). Catalysed by isoamylase: ABH19_12050.
(5) Maltodextrin <=> 1-alpha-D-[(1->4)-alpha-D-Glucosyl](n-1)-alpha-D-glucopyranoside (R01824, EC 5.4.99.15). Catalysed by (1->4)-alpha-D-glucan 1-alpha-D-glucosylmutase: ABH19_03405.
(6) 1-alpha-D-[(1->4)-alpha-D-Glucosyl](n-1)-alpha-D-glucopyranoside <=> alpha,alpha-Trehalose. 1-alpha-D-[(1->4)-alpha-D-Glucosyl](n-1)-alpha-D-glucopyranoside + H2O <=> alpha,alpha-Trehalose + Maltodextrin (R11256, EC 3.2.1.141). Catalysed by maltooligosyltrehalose trehalohydrolase: ABH19_03400.

Leucine biosynthesis, 2-oxoisovalerate => 2-oxoisocaproate (module M00432, complete in this genome)
(1) 3-Methyl-2-oxobutanoic acid + Acetyl-CoA <=> alpha-Isopropylmalate. alpha-Isopropylmalate + CoA <=> Acetyl-CoA + 3-Methyl-2-oxobutanoic acid + H2O (R01213, EC 2.3.3.13). Catalysed by 2-isopropylmalate synthase: ABH19_07020.
(2) alpha-Isopropylmalate <=> (2R,3S)-3-Isopropylmalate. alpha-Isopropylmalate <=> 2-Isopropylmaleate + H2O (R03968, EC 4.2.1.33). Catalysed by 3-isopropylmalate/(R)-2-methylmalate dehydratase large subunit: ABH19_03360; 3-isopropylmalate/(R)-2-methylmalate dehydratase small subunit: ABH19_03355. Then: (2R,3S)-3-Isopropylmalate <=> 2-Isopropylmaleate + H2O (R04001, EC 4.2.1.33). Catalysed by 3-isopropylmalate/(R)-2-methylmalate dehydratase large subunit: ABH19_03360; 3-isopropylmalate/(R)-2-methylmalate dehydratase small subunit: ABH19_03355.
(3) (2R,3S)-3-Isopropylmalate => 4-Methyl-2-oxopentanoate. (2R,3S)-3-Isopropylmalate + NAD+ <=> (2S)-2-Isopropyl-3-oxosuccinate + NADH + H+ (R04426, EC 1.1.1.85). Catalysed by 3-isopropylmalate dehydrogenase: ABH19_13635. Then: 4-Methyl-2-oxopentanoate + CO2 <=> (2S)-2-Isopropyl-3-oxosuccinate (R01652). Non-enzymatic.

dTDP-L-Rha biosynthesis, Glc-1P => dTDP-L-Rha (module M00793, complete in this genome)
(1) D-Glucose 1-phosphate <=> dTDP-glucose. dTTP + D-Glucose 1-phosphate <=> Diphosphate + dTDP-glucose (R02328, EC 2.7.7.24). Catalysed by glucose-1-phosphate thymidylyltransferase: ABH19_03370.
(2) dTDP-glucose <=> dTDP-4-oxo-6-deoxy-D-glucose. dTDP-glucose <=> dTDP-4-oxo-6-deoxy-D-glucose + H2O (R06513, EC 4.2.1.46). Catalysed by dTDP-glucose 4,6-dehydratase: ABH19_03365.
(3) dTDP-4-oxo-6-deoxy-D-glucose <=> dTDP-4-dehydro-beta-L-rhamnose (R06514, EC 5.1.3.13). Catalysed by dTDP-4-dehydrorhamnose 3,5-epimerase: ABH19_03375, ABH19_04265.
(4) dTDP-4-dehydro-beta-L-rhamnose <=> dTDP-L-rhamnose. dTDP-L-rhamnose + NADP+ <=> dTDP-4-dehydro-beta-L-rhamnose + NADPH + H+ (R02777, EC 1.1.1.133). Catalysed by dTDP-4-dehydrorhamnose reductase: ABH19_05295.

Cysteine biosynthesis, serine => cysteine (module M00021, complete in this genome)
(1) L-Serine <=> O-Acetyl-L-serine. L-Serine + Acetyl-CoA <=> O-Acetyl-L-serine + CoA (R00586, EC 2.3.1.30). Catalysed by serine O-acetyltransferase: ABH19_07195.
(2) O-Acetyl-L-serine + Hydrogen sulfide <=> L-Cysteine. O-Acetyl-L-serine + Hydrogen sulfide <=> L-Cysteine + Acetate (R00897, EC 2.5.1.47). Catalysed by cysteine synthase: ABH19_09235.

Histidine biosynthesis, PRPP => histidine (module M00026, partly present)
(1) 5-Phospho-alpha-D-ribose 1-diphosphate <=> 1-(5-Phospho-D-ribosyl)-ATP. 1-(5-Phospho-D-ribosyl)-ATP + Diphosphate <=> ATP + 5-Phospho-alpha-D-ribose 1-diphosphate (R01071, EC 2.4.2.17). Catalysed by ATP phosphoribosyltransferase: ABH19_12230; ATP phosphoribosyltransferase regulatory subunit: ABH19_06280.
(2) 1-(5-Phospho-D-ribosyl)-ATP <=> Phosphoribosyl-AMP. 1-(5-Phospho-D-ribosyl)-ATP + H2O <=> Phosphoribosyl-AMP + Diphosphate (R04035, EC 3.6.1.31). Catalysed by phosphoribosyl-AMP cyclohydrolase / phosphoribosyl-ATP pyrophosphohydrolase: ABH19_12195.
(3) Phosphoribosyl-AMP <=> 5-(5-Phospho-D-ribosylaminoformimino)-1-(5-phosphoribosyl)-imidazole-4-carboxamide. Phosphoribosyl-AMP + H2O <=> 5-(5-Phospho-D-ribosylaminoformimino)-1-(5-phosphoribosyl)-imidazole-4-carboxamide (R04037, EC 3.5.4.19). Catalysed by phosphoribosyl-AMP cyclohydrolase / phosphoribosyl-ATP pyrophosphohydrolase: ABH19_12195.
(4) 5-(5-Phospho-D-ribosylaminoformimino)-1-(5-phosphoribosyl)-imidazole-4-carboxamide <=> N-(5'-Phospho-D-1'-ribulosylformimino)-5-amino-1-(5''-phospho-D-ribosyl)-4-imidazolecarboxamide (R04640, EC 5.3.1.16). Catalysed by phosphoribosylformimino-5-aminoimidazole carboxamide ribotide isomerase: ABH19_12205.
(5) N-(5'-Phospho-D-1'-ribulosylformimino)-5-amino-1-(5''-phospho-D-ribosyl)-4-imidazolecarboxamide <=> D-erythro-1-(Imidazol-4-yl)glycerol 3-phosphate. N-(5'-Phospho-D-1'-ribulosylformimino)-5-amino-1-(5''-phospho-D-ribosyl)-4-imidazolecarboxamide + L-Glutamine <=> D-erythro-1-(Imidazol-4-yl)glycerol 3-phosphate + 1-(5'-Phosphoribosyl)-5-amino-4-imidazolecarboxamide + L-Glutamate (R04558, EC 4.3.2.10). Catalysed by imidazole glycerol-phosphate synthase subunit HisF: ABH19_12200; imidazole glycerol-phosphate synthase subunit HisH: ABH19_12210.
(6) D-erythro-1-(Imidazol-4-yl)glycerol 3-phosphate <=> 3-(Imidazol-4-yl)-2-oxopropyl phosphate. D-erythro-1-(Imidazol-4-yl)glycerol 3-phosphate <=> 3-(Imidazol-4-yl)-2-oxopropyl phosphate + H2O (R03457, EC 4.2.1.19). Catalysed by imidazoleglycerol-phosphate dehydratase: ABH19_12215.
(7) 3-(Imidazol-4-yl)-2-oxopropyl phosphate <=> L-Histidinol phosphate. L-Histidinol phosphate + 2-Oxoglutarate <=> 3-(Imidazol-4-yl)-2-oxopropyl phosphate + L-Glutamate (R03243, EC 2.6.1.9). Catalysed by histidinol-phosphate aminotransferase: ABH19_12220.
(8) L-Histidinol phosphate <=> L-Histidinol. Reaction R03013. No gene is listed for this step.
(9) L-Histidinol <=> L-Histidinal. L-Histidinol + NAD+ <=> L-Histidinal + NADH + H+ (R03012, EC 1.1.1.23). Catalysed by histidinol dehydrogenase: ABH19_12225.
(10) L-Histidinal <=> L-Histidine. L-Histidinal + H2O + NAD+ <=> L-Histidine + NADH + H+ (R01163, EC 1.1.1.23). Catalysed by histidinol dehydrogenase: ABH19_12225.

Heme biosynthesis, plants and bacteria, glutamate => heme (module M00121, partly present)
(1) L-Glutamate <=> L-Glutamyl-tRNA(Glu). tRNA(Glu) + L-Glutamate + ATP <=> L-Glutamyl-tRNA(Glu) + Diphosphate + AMP (R05578, EC 6.1.1.17). Catalysed by glutamyl-tRNA synthetase: ABH19_13145.
(2) L-Glutamyl-tRNA(Glu) <=> (S)-4-Amino-5-oxopentanoate. L-Glutamyl-tRNA(Glu) + NADPH + H+ <=> (S)-4-Amino-5-oxopentanoate + tRNA(Glu) + NADP+ (R04109, EC 1.2.1.70). Catalysed by glutamyl-tRNA reductase: ABH19_10460.
(3) (S)-4-Amino-5-oxopentanoate <=> 5-Aminolevulinate. 5-Aminolevulinate <=> (S)-4-Amino-5-oxopentanoate (R02272, EC 5.4.3.8). Catalysed by glutamate-1-semialdehyde 2,1-aminomutase: ABH19_13235.
(4) 5-Aminolevulinate <=> Porphobilinogen. 2 5-Aminolevulinate <=> Porphobilinogen + 2 H2O (R00036, EC 4.2.1.24). Catalysed by porphobilinogen synthase: ABH19_10480.
(5) Porphobilinogen <=> Hydroxymethylbilane. 4 Porphobilinogen + H2O <=> Hydroxymethylbilane + 4 Ammonia (R00084, EC 2.5.1.61). Catalysed by hydroxymethylbilane synthase: ABH19_10465.
(6) Hydroxymethylbilane <=> Uroporphyrinogen III. Hydroxymethylbilane <=> Uroporphyrinogen III + H2O (R03165, EC 4.2.1.75). Catalysed by uroporphyrinogen III methyltransferase / synthase: ABH19_10475.
(7) Uroporphyrinogen III <=> Coproporphyrinogen III. Uroporphyrinogen III <=> Coproporphyrinogen III + 4 CO2 (R03197, EC 4.1.1.37). Catalysed by uroporphyrinogen decarboxylase: ABH19_09275.
(8) Coproporphyrinogen III <=> Protoporphyrinogen IX. Coproporphyrinogen III + 2 S-Adenosyl-L-methionine <=> Protoporphyrinogen IX + 2 CO2 + 2 L-Methionine + 2 5'-Deoxyadenosine (R06895, EC 1.3.98.3). Catalysed by oxygen-independent coproporphyrinogen III oxidase: ABH19_09270.
(9) Protoporphyrinogen IX => Protoporphyrin. Reaction R03222 or R09489 or R12605. No gene is listed for this step.
(10) Protoporphyrin <=> Heme. Protoporphyrin + Fe2+ <=> Heme + 2 H+ (R00310, EC 4.98.1.1). Catalysed by protoporphyrin/coproporphyrin ferrochelatase: ABH19_07100.

Riboflavin biosynthesis, plants and bacteria, GTP => riboflavin/FMN/FAD (module M00125, partly present)
(1) GTP <=> 2,5-Diamino-6-(5-phospho-D-ribosylamino)pyrimidin-4(3H)-one. GTP + 4 H2O <=> Formate + 2,5-Diamino-6-(5-phospho-D-ribosylamino)pyrimidin-4(3H)-one + 2 Orthophosphate (R00425, EC 3.5.4.25). Catalysed by 3,4-dihydroxy 2-butanone 4-phosphate synthase / GTP cyclohydrolase II: ABH19_06965.
(2) 2,5-Diamino-6-(5-phospho-D-ribosylamino)pyrimidin-4(3H)-one <=> 5-Amino-6-(5'-phosphoribosylamino)uracil. 2,5-Diamino-6-(5-phospho-D-ribosylamino)pyrimidin-4(3H)-one + H2O <=> 5-Amino-6-(5'-phosphoribosylamino)uracil + Ammonia (R03459, EC 3.5.4.26). Catalysed by diaminohydroxyphosphoribosylaminopyrimidine deaminase / 5-amino-6-(5-phosphoribosylamino)uracil reductase: ABH19_05615.
(3) 5-Amino-6-(5'-phosphoribosylamino)uracil <=> 5-Amino-6-(5'-phospho-D-ribitylamino)uracil. 5-Amino-6-(5'-phospho-D-ribitylamino)uracil + NADP+ <=> 5-Amino-6-(5'-phosphoribosylamino)uracil + NADPH + H+ (R03458, EC 1.1.1.193). Catalysed by diaminohydroxyphosphoribosylaminopyrimidine deaminase / 5-amino-6-(5-phosphoribosylamino)uracil reductase: ABH19_05615.
(4) 5-Amino-6-(5'-phospho-D-ribitylamino)uracil <=> 5-Amino-6-(1-D-ribitylamino)uracil. Reaction R07280. No gene is listed for this step.
(5) New starting compound: D-Ribulose 5-phosphate <=> L-3,4-Dihydroxybutan-2-one 4-phosphate. D-Ribulose 5-phosphate <=> L-3,4-Dihydroxybutan-2-one 4-phosphate + Formate (R07281, EC 4.1.99.12). Catalysed by 3,4-dihydroxy 2-butanone 4-phosphate synthase / GTP cyclohydrolase II: ABH19_06965.
(6) 5-Amino-6-(1-D-ribitylamino)uracil + L-3,4-Dihydroxybutan-2-one 4-phosphate <=> 6,7-Dimethyl-8-(D-ribityl)lumazine. 5-Amino-6-(1-D-ribitylamino)uracil + L-3,4-Dihydroxybutan-2-one 4-phosphate <=> 6,7-Dimethyl-8-(D-ribityl)lumazine + 2 H2O + Orthophosphate (R04457, EC 2.5.1.78). Catalysed by 6,7-dimethyl-8-ribityllumazine synthase: ABH19_06960.
(7) 6,7-Dimethyl-8-(D-ribityl)lumazine <=> Riboflavin. 2 6,7-Dimethyl-8-(D-ribityl)lumazine <=> Riboflavin + 5-Amino-6-(1-D-ribitylamino)uracil (R00066, EC 2.5.1.9). Catalysed by riboflavin synthase: ABH19_05620.
(8) Riboflavin <=> FMN. ATP + Riboflavin <=> ADP + FMN (R00549, EC 2.7.1.26). Catalysed by riboflavin kinase / FMN adenylyltransferase: ABH19_10485.
(9) FMN <=> FAD. ATP + FMN <=> Diphosphate + FAD (R00161, EC 2.7.7.2). Catalysed by riboflavin kinase / FMN adenylyltransferase: ABH19_10485.

C5 isoprenoid biosynthesis, non-mevalonate pathway (module M00096, partly present)
(1) D-Glyceraldehyde 3-phosphate + Pyruvate <=> 1-Deoxy-D-xylulose 5-phosphate. Pyruvate + D-Glyceraldehyde 3-phosphate <=> 1-Deoxy-D-xylulose 5-phosphate + CO2 (R05636, EC 2.2.1.7). Catalysed by 1-deoxy-D-xylulose-5-phosphate synthase: ABH19_09055.
(2) 1-Deoxy-D-xylulose 5-phosphate <=> 2-C-Methyl-D-erythritol 4-phosphate. 2-C-Methyl-D-erythritol 4-phosphate + NADP+ <=> 1-Deoxy-D-xylulose 5-phosphate + NADPH + H+ (R05688, EC 1.1.1.267). Catalysed by 1-deoxy-D-xylulose-5-phosphate reductoisomerase: ABH19_11550.
(3) 2-C-Methyl-D-erythritol 4-phosphate <=> 4-(Cytidine 5'-diphospho)-2-C-methyl-D-erythritol. 2-C-Methyl-D-erythritol 4-phosphate + CTP <=> 4-(Cytidine 5'-diphospho)-2-C-methyl-D-erythritol + Diphosphate (R05633, EC 2.7.7.60). Catalysed by 2-C-methyl-D-erythritol 4-phosphate cytidylyltransferase / 2-C-methyl-D-erythritol 2,4-cyclodiphosphate synthase: ABH19_07200.
(4) 4-(Cytidine 5'-diphospho)-2-C-methyl-D-erythritol <=> 2-Phospho-4-(cytidine 5'-diphospho)-2-C-methyl-D-erythritol. 4-(Cytidine 5'-diphospho)-2-C-methyl-D-erythritol + ATP <=> 2-Phospho-4-(cytidine 5'-diphospho)-2-C-methyl-D-erythritol + ADP (R05634, EC 2.7.1.148). Catalysed by 4-diphosphocytidyl-2-C-methyl-D-erythritol kinase: ABH19_04975.
(5) 2-Phospho-4-(cytidine 5'-diphospho)-2-C-methyl-D-erythritol <=> 2-C-Methyl-D-erythritol 2,4-cyclodiphosphate. 2-Phospho-4-(cytidine 5'-diphospho)-2-C-methyl-D-erythritol <=> 2-C-Methyl-D-erythritol 2,4-cyclodiphosphate + CMP (R05637, EC 4.6.1.12). Catalysed by 2-C-methyl-D-erythritol 4-phosphate cytidylyltransferase / 2-C-methyl-D-erythritol 2,4-cyclodiphosphate synthase: ABH19_07200.
(6) 2-C-Methyl-D-erythritol 2,4-cyclodiphosphate <=> 1-Hydroxy-2-methyl-2-butenyl 4-diphosphate. 2-C-Methyl-D-erythritol 2,4-cyclodiphosphate + 2 Reduced ferredoxin <=> 1-Hydroxy-2-methyl-2-butenyl 4-diphosphate + H2O + 2 Oxidized ferredoxin (R08689, EC 1.17.7.1). Catalysed by (E)-4-hydroxy-3-methylbut-2-enyl-diphosphate synthase: ABH19_11540. Alternatively: 1-Hydroxy-2-methyl-2-butenyl 4-diphosphate + H2O + Oxidized flavodoxin <=> 2-C-Methyl-D-erythritol 2,4-cyclodiphosphate + Reduced flavodoxin (R10859, EC 1.17.7.3). Catalysed by (E)-4-hydroxy-3-methylbut-2-enyl-diphosphate synthase: ABH19_11540.
(7) 1-Hydroxy-2-methyl-2-butenyl 4-diphosphate <=> Isopentenyl diphosphate. 1-Hydroxy-2-methyl-2-butenyl 4-diphosphate + 2 Reduced ferredoxin + 2 H+ <=> Isopentenyl diphosphate + 2 Oxidized ferredoxin + H2O (R05884, EC 1.17.7.4). Catalysed by 4-hydroxy-3-methylbut-2-en-1-yl diphosphate reductase: ABH19_09305.
(8) Isopentenyl diphosphate <=> Dimethylallyl diphosphate. Reaction R01123. No gene is listed for this step.

Shikimate pathway, phosphoenolpyruvate + erythrose-4P => chorismate (module M00022, partly present)
(1) Phosphoenolpyruvate + D-Erythrose 4-phosphate <=> 2-Dehydro-3-deoxy-D-arabino-heptonate 7-phosphate. Phosphoenolpyruvate + D-Erythrose 4-phosphate + H2O <=> 2-Dehydro-3-deoxy-D-arabino-heptonate 7-phosphate + Orthophosphate (R01826, EC 2.5.1.54). Catalysed by 3-deoxy-7-phosphoheptulonate synthase: ABH19_05840.
(2) 2-Dehydro-3-deoxy-D-arabino-heptonate 7-phosphate <=> 3-Dehydroquinate. 2-Dehydro-3-deoxy-D-arabino-heptonate 7-phosphate <=> 3-Dehydroquinate + Orthophosphate (R03083, EC 4.2.3.4). Catalysed by 3-dehydroquinate synthase: ABH19_07940.
(3) 3-Dehydroquinate <=> 3-Dehydroshikimate. 3-Dehydroquinate <=> 3-Dehydroshikimate + H2O (R03084, EC 4.2.1.10). Catalysed by 3-dehydroquinate dehydratase II: ABH19_05525.
(4) 3-Dehydroshikimate <=> Shikimate. Reaction R02413. No gene is listed for this step.
(5) Shikimate <=> Shikimate 3-phosphate. ATP + Shikimate <=> ADP + Shikimate 3-phosphate (R02412, EC 2.7.1.71). Catalysed by shikimate kinase: ABH19_07945.
(6) Shikimate 3-phosphate <=> 5-O-(1-Carboxyvinyl)-3-phosphoshikimate. Phosphoenolpyruvate + Shikimate 3-phosphate <=> Orthophosphate + 5-O-(1-Carboxyvinyl)-3-phosphoshikimate (R03460, EC 2.5.1.19). Catalysed by 3-phosphoshikimate 1-carboxyvinyltransferase: ABH19_05830.
(7) 5-O-(1-Carboxyvinyl)-3-phosphoshikimate <=> Chorismate. 5-O-(1-Carboxyvinyl)-3-phosphoshikimate <=> Chorismate + Orthophosphate (R01714, EC 4.2.3.5). Catalysed by chorismate synthase: ABH19_07950.

Ornithine-ammonia cycle (module M00978, partly present)
(1) Ammonia <=> L-Glutamine. ATP + L-Glutamate + Ammonia <=> ADP + Orthophosphate + L-Glutamine (R00253, EC 6.3.1.2). Catalysed by glutamine synthetase: ABH19_10035.
(2) L-Glutamine <=> Carbamoyl phosphate. 2 ATP + L-Glutamine + HCO3- + H2O <=> 2 ADP + Orthophosphate + L-Glutamate + Carbamoyl phosphate (R00575, EC 6.3.5.5). Catalysed by carbamoyl-phosphate synthase large subunit: carB (ABH19_10080); carbamoyl-phosphate synthase small subunit: ABH19_10090.
(3) Carbamoyl phosphate <=> L-Citrulline. Carbamoyl phosphate + L-Ornithine <=> Orthophosphate + L-Citrulline (R01398, EC 2.1.3.3). Catalysed by ornithine carbamoyltransferase: ABH19_12680.
(4) L-Citrulline <=> N-(L-Arginino)succinate. ATP + L-Citrulline + L-Aspartate <=> AMP + Diphosphate + N-(L-Arginino)succinate (R01954, EC 6.3.4.5). Catalysed by argininosuccinate synthase: ABH19_12675.
(5) N-(L-Arginino)succinate <=> L-Arginine. N-(L-Arginino)succinate <=> Fumarate + L-Arginine (R01086, EC 4.3.2.1). Catalysed by argininosuccinate lyase: ABH19_12670.
(6) L-Arginine <=> CO2 + Ammonia. Reaction R13308. No gene is listed for this step.

Pantothenate biosynthesis, valine/L-aspartate => pantothenate (module M00119, partly present)
(1) L-Valine <=> 3-Methyl-2-oxobutanoic acid. Reaction R01214 (ABH19_00660), as in step 5 of module M00019.
(2) 3-Methyl-2-oxobutanoic acid <=> 2-Dehydropantoate. 5,10-Methylenetetrahydrofolate + 3-Methyl-2-oxobutanoic acid + H2O <=> Tetrahydrofolate + 2-Dehydropantoate (R01226, EC 2.1.2.11). Catalysed by 3-methyl-2-oxobutanoate hydroxymethyltransferase: ABH19_05790.
(3) 2-Dehydropantoate <=> (R)-Pantoate. Reaction R02472. No gene is listed for this step.
(4) New starting compound: L-Aspartate <=> beta-Alanine. L-Aspartate <=> beta-Alanine + CO2 (R00489, EC 4.1.1.11, 4.1.1.15). Catalysed by aspartate 1-decarboxylase: ABH19_11160; glutamate decarboxylase: ABH19_03395.
(5) (R)-Pantoate + beta-Alanine <=> Pantothenate. ATP + (R)-Pantoate + beta-Alanine <=> AMP + Diphosphate + Pantothenate (R02473, EC 6.3.2.1). Catalysed by pantoate--beta-alanine ligase: ABH19_01455.

C10-C20 isoprenoid biosynthesis, bacteria (module M00364, partly present)
(1) Dimethylallyl diphosphate + Isopentenyl diphosphate <=> Geranyl diphosphate. Dimethylallyl diphosphate + Isopentenyl diphosphate <=> Diphosphate + Geranyl diphosphate (R01658, EC 2.5.1.1). Catalysed by geranylgeranyl diphosphate synthase, type II: ABH19_09060.
(2) Geranyl diphosphate + Isopentenyl diphosphate <=> trans,trans-Farnesyl diphosphate. Geranyl diphosphate + Isopentenyl diphosphate <=> Diphosphate + trans,trans-Farnesyl diphosphate (R02003, EC 2.5.1.10). Catalysed by geranylgeranyl diphosphate synthase, type II: ABH19_09060.
(3) trans,trans-Farnesyl diphosphate + Isopentenyl diphosphate <=> Geranylgeranyl diphosphate. trans,trans-Farnesyl diphosphate + Isopentenyl diphosphate <=> Diphosphate + Geranylgeranyl diphosphate (R02061, EC 2.5.1.29). Catalysed by geranylgeranyl diphosphate synthase, type II: ABH19_09060.

Further reactions
- Geranylgeranyl diphosphate <=> Prephytoene diphosphate. 2 Geranylgeranyl diphosphate <=> Diphosphate + Prephytoene diphosphate (R02065, EC 2.5.1.32). Catalysed by 15-cis-phytoene synthase: ABH19_11645.
- Prephytoene diphosphate <=> 15-cis-Phytoene. Prephytoene diphosphate <=> Diphosphate + 15-cis-Phytoene (R04218, EC 2.5.1.32). Catalysed by 15-cis-phytoene synthase: ABH19_11645.
- D-Ribulose 1,5-bisphosphate <=> 2-Phosphoglycolate + 3-Phospho-D-glycerate. D-Ribulose 1,5-bisphosphate + Oxygen <=> 3-Phospho-D-glycerate + 2-Phosphoglycolate (R03140, EC 4.1.1.39). Catalysed by ribulose-bisphosphate carboxylase large chain: ABH19_13575.
- Glycine <=> L-Serine. 5,10-Methylenetetrahydrofolate + Glycine + H2O <=> Tetrahydrofolate + L-Serine (R00945, EC 2.1.2.1). Catalysed by glycine hydroxymethyltransferase: ABH19_12755.
- Glycine <=> Ammonia. Glycine + Tetrahydrofolate + NAD+ <=> 5,10-Methylenetetrahydrofolate + Ammonia + CO2 + NADH + H+ (R01221, EC 1.4.1.27). Catalysed by glycine cleavage system P protein (glycine dehydrogenase) subunit 1: ABH19_01085; glycine cleavage system P protein (glycine dehydrogenase) subunit 2: ABH19_01090; dihydrolipoyl dehydrogenase: ABH19_00805, ABH19_06860; glycine cleavage system T protein (aminomethyltransferase): ABH19_01075; glycine cleavage system H protein: ABH19_01080.
- Demethylmenaquinol <=> Menaquinol. Demethylmenaquinol + S-Adenosyl-L-methionine <=> Menaquinol + S-Adenosyl-L-homocysteine (R09736, EC 2.1.1.163). Catalysed by demethylmenaquinone methyltransferase / 2-methoxy-6-polyprenyl-1,4-benzoquinol methylase: ABH19_12720.
- 4-Hydroxybenzoate + all-trans-Polyprenyl diphosphate <=> 4-Hydroxy-3-polyprenylbenzoate. all-trans-Polyprenyl diphosphate + 4-Hydroxybenzoate <=> 4-Hydroxy-3-polyprenylbenzoate + Diphosphate (R05000, EC 2.5.1.39). Catalysed by 4-hydroxybenzoate polyprenyltransferase: ABH19_12705.
- 2-Methoxy-6-all-trans-polyprenyl-1,4-benzoquinol <=> 5-Methoxy-2-methyl-3-(all-trans-polyprenyl)benzene-1,4-diol. S-Adenosyl-L-methionine + 2-Methoxy-6-all-trans-polyprenyl-1,4-benzoquinol <=> S-Adenosyl-L-homocysteine + 5-Methoxy-2-methyl-3-(all-trans-polyprenyl)benzene-1,4-diol (R09737, EC 2.1.1.201). Catalysed by demethylmenaquinone methyltransferase / 2-methoxy-6-polyprenyl-1,4-benzoquinol methylase: ABH19_12720.
- D-Fructose 6-phosphate <=> D-Mannose 6-phosphate. D-Mannose 6-phosphate <=> D-Fructose 6-phosphate (R00772, EC 5.3.1.8). Catalysed by mannose-1-phosphate guanylyltransferase / mannose-6-phosphate isomerase: ABH19_08575.
- D-Mannose 6-phosphate <=> D-Mannose 1-phosphate (R01818, EC 5.4.2.8). Catalysed by phosphomannomutase / phosphoglucomutase: ABH19_08580.
- D-Mannose 1-phosphate <=> GDP-mannose. GTP + D-Mannose 1-phosphate <=> Diphosphate + GDP-mannose (R00885, EC 2.7.7.13). Catalysed by mannose-1-phosphate guanylyltransferase / mannose-6-phosphate isomerase: ABH19_08575.
- Uroporphyrinogen III <=> Precorrin 2. 2 S-Adenosyl-L-methionine + Uroporphyrinogen III <=> 2 S-Adenosyl-L-homocysteine + Precorrin 2 (R03194, EC 2.1.1.107). Catalysed by uroporphyrinogen III methyltransferase / synthase: ABH19_10475.
- Anthraniloyl-CoA <=> 2-Methylquinolin-4-ol. Anthraniloyl-CoA + 2 Malonyl-CoA <=> 2-Methylquinolin-4-ol + 3 CO2 + 3 CoA (R12049, EC 2.3.1.-). Catalysed by acyl carrier protein: ABH19_11500.
- Indoleglycerol phosphate <=> Indole. Indoleglycerol phosphate <=> Indole + D-Glyceraldehyde 3-phosphate (R02340, EC 4.2.1.20). Catalysed by tryptophan synthase alpha chain: ABH19_10255; tryptophan synthase beta chain: ABH19_10260.
